De Novo Triacylglycerol Biosynthesis TG(18:1(9Z)/14:1(9Z)/18:3(9Z,12Z,15Z)) (SMP0155080)

Organism: Bos taurus
Category: Metabolite Pathway / Metabolic
Propagated by homology from SMP0022257

Description
A triglyceride (TG, triacylglycerol, TAG, or triacylglyceride) is an ester derived from glycerol and three fatty acids. Triglycerides are the main constituents of body fat in humans and other animals, as well as vegetable fat. They are also present in the blood to enable the bidirectional transference of adipose fat and blood glucose from the liver, and are a major component of human skin oils. (Wikipedia) De novo biosynthesis of triglycerides is also known as the phosphatidic acid pathway, and it is mainly associated with the liver and adipose tissue. All membrane-localized enzymes are coloured dark green in the image. First, dihydroxyacetone phosphate (or glycerone phosphate) from glycolysis is used by the cytosolic enzyme glycerol-3-phosphate dehydrogenase [NAD(+)] to synthesize sn-glycerol 3-phosphate. Second, the mitochondrial outer membrane enzyme glycerol-3-phosphate acyltransferase esterifies an acyl-group to the sn-1 position of sn-glycerol 3-phosphate to form 1-acyl-sn-glycerol 3-phosphate (lysophosphatidic acid or LPA). The next three steps are localized to the endoplasmic reticulum membrane. The enzyme 1-acyl-sn-glycerol-3-phosphate acyltransferase converts LPA into phosphatidic acid (1,2-diacyl-sn-glycerol 3-phosphate) by esterifying an acyl-group to the sn-2 position of the glycerol backbone. Next, magnesium-dependent phosphatidate phosphatase catalyzes the conversion of phosphatidic acid into diacylglycerol. Last, the enzyme diacylglycerol O-acyltransferase synthesizes triacylglycerol from diacylglycerol and a fatty acyl-CoA.

Reactions among these elements
1. Dihydroxyacetone phosphate + NADH => Glycerol 3-phosphate + NAD; catalysed by Glycerol-3-phosphate dehydrogenase [NAD(+)], cytoplasmic (GPD1)
2. Oleoyl-CoA + Glycerol 3-phosphate => Coenzyme A + LysoPA(18:1(9Z)/0:0); catalysed by Glycerol-3-phosphate acyltransferase (GNPAT), glycerol-3-phosphate acyltransferase
3. LysoPA(18:1(9Z)/0:0) + Myristoleoyl-CoA => Coenzyme A + PA(18:1(9Z)/14:1(9Z)); catalysed by 1-Acyl-sn-glycerol-3-phosphate acyltransferase
4. PA(18:1(9Z)/14:1(9Z)) + Water => DG(18:1(9Z)/14:1(9Z)/0:0) + Phosphate; catalysed by Phosphatidate phosphatase
5. DG(18:1(9Z)/14:1(9Z)/0:0) + α-Linolenoyl-CoA => TG(18:1(9Z)/14:1(9Z)/18:3(9Z,12Z,15Z)) + Coenzyme A; catalysed by Diacylglycerol O-acyltransferase

Proteins
Glycerol-3-phosphate dehydrogenase [NAD(+)], cytoplasmic (GPD1, Q5EA88)

Metabolites
Coenzyme A; DG(18:1(9Z)/14:1(9Z)/0:0); Dihydroxyacetone phosphate; Glycerol 3-phosphate; Hydrogen Ion; LysoPA(18:1(9Z)/0:0); Myristoleoyl-CoA; NAD; NADH; Oleoyl-CoA; PA(18:1(9Z)/14:1(9Z)); Phosphate; TG(18:1(9Z)/14:1(9Z)/18:3(9Z,12Z,15Z)); Water; α-Linolenoyl-CoA

References
PMID 16305752, PMID 16276094, PMID 11860120, PMID 19393038, PMID 11827942, PMID 12077321